iNaus (maureencarey/paradigm): tRNA charging
Organism: an organism or community that the file does not name
21 reactions and 2 genes.
The model file names no subsystems; reactions are grouped by the subsystem or pathway that their identifiers have in BiGG, VMH, KEGG or MetaCyc, so a group may be only a fragment of its pathway.

1. Alanyl-tRNA synthetase, EC 6.1.1.7
   L-Alanine + ATP + TRNA(Ala) => L-Alanyl-tRNA(Ala) + AMP + Diphosphate  (cytoplasm)

2. Arginyl-tRNA synthetase, EC 6.1.1.19
   L-Arginine + ATP + TRNA(Arg) => AMP + L-Arginyl-tRNA(Arg) + Diphosphate  (cytoplasm)

3. Aspartyl-tRNA synthetase, EC 6.1.1.23, 6.1.1.12
   L-Aspartate + ATP + TRNA(Asp) => AMP + L-Aspartyl-tRNA(Asp) + Diphosphate  (cytoplasm)

4. Lysyl-tRNA synthetase, EC 6.1.1.6
   ATP + L-Lysine + TRNA(Lys) => AMP + L-Lysine-tRNA (Lys) + Diphosphate  (cytoplasm)
   Genes: NERG_01574

5. Valyl-tRNA synthetase, EC 6.1.1.9
   ATP + TRNA(Val) + L-Valine => AMP + Diphosphate + L-Valyl-tRNA(Val)  (cytoplasm)

6. Phenylalanyl-tRNA synthetase, EC 6.1.1.20
   ATP + L-Phenylalanine + TRNA(Phe) => AMP + L-Phenylalanyl-tRNA(Phe) + Diphosphate  (cytoplasm)

7. Cysteinyl-tRNA synthetase, EC 6.1.1.16, 6.1.1.15
   ATP + L-Cysteine + TRNA(Cys) => AMP + L-Cysteinyl-tRNA(Cys) + Diphosphate  (cytoplasm)

8. Leucyl-tRNA synthetase, EC 6.1.1.4
   ATP + L-Leucine + TRNA(Leu) => AMP + L-Leucyl-tRNA(Leu) + Diphosphate  (cytoplasm)

9. Methionyl-tRNA synthetase, EC 6.1.1.10
   ATP + L-Methionine + TRNA(Met) => AMP + L-Methionyl-tRNA (Met) + Diphosphate  (cytoplasm)

10. Threonyl-tRNA synthetase, EC 6.1.1.3
   ATP + L-Threonine + TRNA(Thr) => AMP + Diphosphate + L-Threonyl-tRNA(Thr)  (cytoplasm)

11. Tryptophanyl-tRNA synthetase, EC 6.1.1.2
   ATP + TRNA(Trp) + L-Tryptophan => AMP + Diphosphate + L-Tryptophanyl-tRNA(Trp)  (cytoplasm)

12. Asparaginyl-tRNA synthetase, EC 6.1.1.22
   L-Asparagine + ATP + TRNA Asn => AMP + L-Asparaginyl-tRNA(Asn) + Diphosphate  (cytoplasm)

13. Glutaminyl-tRNA synthetase, EC 6.1.1.18
   ATP + L-Glutamine + TRNA(Gln) => AMP + L-Glutaminyl-tRNA(Gln) + Diphosphate  (cytoplasm)

14. Glycyl-tRNA synthetase, EC 6.1.1.14
   ATP + Glycine + TRNA(Gly) => AMP + Glycyl-tRNA(Gly) + Diphosphate  (cytoplasm)

15. Histidyl-tRNA synthetase, EC 6.1.1.21
   ATP + L-Histidine + TRNA(His) => AMP + L-Histidyl-tRNA(His) + Diphosphate  (cytoplasm)

16. Isoleucyl-tRNA synthetase, EC 6.1.1.5
   ATP + L-Isoleucine + TRNA(Ile) => AMP + L-Isoleucyl-tRNA(Ile) + Diphosphate  (cytoplasm)

17. Prolyl-tRNA synthetase, EC 6.1.1.15
   ATP + L-Proline + TRNA(Pro) => AMP + Diphosphate + L-Prolyl-tRNA(Pro)  (cytoplasm)

18. Seryl-tRNA synthetase, EC 6.1.1.11
   ATP + L-Serine + TRNA(Ser) => AMP + Diphosphate + L-Seryl-tRNA(Ser)  (cytoplasm)

19. Tyrosyl-tRNA synthetase, EC 6.1.1.1
   ATP + TRNA(Tyr) + L-Tyrosine => AMP + Diphosphate + L-Tyrosyl-tRNA(Tyr)  (cytoplasm)

20. Asparaginyl tRNA synthetase, EC 6.1.1.22
   L-Asparagine + ATP + TRNA Asn => AMP + L-Asparaginyl-tRNA(Asn) + H+ + Diphosphate  (cytoplasm)
   Genes: NERG_02533

21. Seryl-tRNA synthetase (selenocystein), EC 6.1.1.11
   ATP + L-Serine + TRNA(SeCys) => AMP + Diphosphate + L-Seryl-tRNA(Sec)  (cytoplasm)

Genes: NERG_01574, NERG_02533